# Cardiolipin Biosynthesis CL(i-14:0/16:0/18:0/i-24:0) (SMP0687215)

Organism: Rattus norvegicus
Category: Metabolite Pathway / Metabolic
Propagated by homology from SMP0235695

## Description
Cardiolipin (CL) is an important component of the inner mitochondrial membrane where it constitutes about 20% of the total lipid composition. It is essential for the optimal function of numerous enzymes that are involved in mitochondrial energy metabolism (Wikipedia). Cardiolipin biosynthesis occurs mainly in the mitochondria, but there also exists an alternative synthesis route for CDP-diacylglycerol that takes place in the endoplasmic reticulum. This second route may supplement this pathway. All membrane-localized enzymes are coloured dark green in the image. First, dihydroxyacetone phosphate (or glycerone phosphate) from glycolysis is used by the cytosolic enzyme glycerol-3-phosphate dehydrogenase [NAD(+)] to synthesize sn-glycerol 3-phosphate. Second, the mitochondrial outer membrane enzyme glycerol-3-phosphate acyltransferase esterifies an acyl-group to the sn-1 position of sn-glycerol 3-phosphate to form 1-acyl-sn-glycerol 3-phosphate (lysophosphatidic acid or LPA). Third, the enzyme 1-acyl-sn-glycerol-3-phosphate acyltransferase converts LPA into phosphatidic acid (PA or 1,2-diacyl-sn-glycerol 3-phosphate) by esterifying an acyl-group to the sn-2 position of the glycerol backbone. PA is then transferred to the inner mitochondrial membrane to continue cardiolipin synthesis. Fourth, magnesium-dependent phosphatidate cytidylyltransferase catalyzes the conversion of PA into CDP-diacylglycerol. Fifth, CDP-diacylglycerol--glycerol-3-phosphate 3-phosphatidyltransferase synthesizes phosphatidylglycerophosphate (PGP). Sixth, phosphatidylglycerophosphatase and protein-tyrosine phosphatase dephosphorylates PGP to form phosphatidylglycerol (PG). Last, cardiolipin synthase catalyzes the synthesis of cardiolipin by transferring a phosphatidyl group from a second CDP-diacylglycerol to PG. It requires a divalent metal cation cofactor.

## References
PMID 15057822, PMID 22673903, PMID 15489334, PMID 15632090